Beta-alanine metabolism in Saccharomyces cerevisiae S288C
Subsystem of The Consensus Genome-Scale Metabolic Model of Yeast (hongzhonglu/digital_cell_course), a genome-scale metabolic model of Saccharomyces cerevisiae S288C. It holds 4 reactions and 3 genes.

reaction | equation | compartment | EC | gene rule | PMID
r_0172: aldehyde dehydrogenase (3-aminopropanal, NAD) | 3-aminopropanal + H2O + NAD → beta-alanine + 2 H+ + NADH | cytoplasm | 1.2.1.3 | HFD1 or ALD3 or ALD2 | 12586697
r_4572: beta-alanine:2-oxoglutarate aminotransferase | 2-oxoglutarate + beta-alanine ⇌ L-glutamate + 3-oxopropanoate | cytoplasm | 2.6.1.19, 2.6.1.55 | - | -
r_4573: 3-Oxopropanoate:NAD+ oxidoreductase (decarboxylating, CoA-acetylating) | CoA + NAD + 3-oxopropanoate → acetyl-CoA + CO2 + NADH | cytoplasm | 1.2.1.-, 1.2.1.18, 1.2.1.27 | - | -
r_4574: 3-Oxopropanoate:NADP+ oxidoreductase (decarboxylating, CoA-acetylating) | CoA + NADP(+) + 3-oxopropanoate → acetyl-CoA + CO2 + NADPH | cytoplasm | 1.2.1.-, 1.2.1.18 | - | -

Genes: HFD1, ALD3, ALD2